TannulataAnkara (maureencarey/paradigm): Transport
Organism: an organism or community that the file does not name
99 reactions and 26 genes.
The model file names no subsystems; reactions are grouped by the subsystem or pathway that their identifiers have in BiGG, VMH, KEGG or MetaCyc, so a group may be only a fragment of its pathway.

1. D-xylose transport via ABC system (XYLabc)
   ATP [cytosol] + H2O [cytosol] + D-Xylose [extracellular space] → ADP [cytosol] + H+ [cytosol] + Phosphate [cytosol] + D-Xylose [cytosol]
   Genes: TA05455-t26_1-p1

2. D galactose transport in via proton symport (GALt2)
   D-Galactose [extracellular space] + H+ [extracellular space] → D-Galactose [cytosol] + H+ [cytosol]
   Genes: TA16160-t26_1-p1

3. Copper export via ATPase (Cut1), EC 3.6.3.4
   ATP [cytosol] + Copper [cytosol] + H2O [cytosol] → ADP [cytosol] + Copper [extracellular space] + H+ [cytosol] + Phosphate [cytosol]
   Genes: TA06410-t26_1-p1

4. Iron (III) transport via ABC system (FE3abc), EC 3.6.3.30
   ATP [cytosol] + Iron (Fe3+) [extracellular space] + H2O [cytosol] → ADP [cytosol] + Iron (Fe3+) [cytosol] + H+ [cytosol] + Phosphate [cytosol]
   Genes: TA05455-t26_1-p1 or TA10030-t26_1-p1 or TA11220-t26_1-p1

5. Na+/K+ Exchanging ATPase (NaKt_1), EC 3.6.3.9
   ATP [cytosol] + H2O [cytosol] + Potassium [extracellular space] + Sodium [cytosol] → ADP [cytosol] + H+ [cytosol] + Potassium [cytosol] + Sodium [extracellular space] + Phosphate [cytosol]
   Genes: TA13655-t26_1-p1

6. Glucan transport via ATP transporter (GLUCAN2abc)
   ATP [cytosol] + Beta-1,3/1,4-glucan (Barley, n=6, Glc beta1->3,4 Glc) [extracellular space] + H2O [cytosol] → ADP [cytosol] + Beta-1,3/1,4-glucan (Barley, n=6, Glc beta1->3,4 Glc) [cytosol] + H+ [cytosol] + Phosphate [cytosol]
   Genes: TA11220-t26_1-p1

7. Inositol transport in via ABC transport (INSTabc)
   ATP [cytosol] + H2O [cytosol] + Myo-Inositol [extracellular space] → ADP [cytosol] + H+ [cytosol] + Myo-Inositol [cytosol] + Phosphate [cytosol]
   Genes: TA11220-t26_1-p1

8. CDP-diacylglycerol-inositol 3-phosphatidyltransferase (PINOS)
   0.01 CDP-Diacylglycerol + Myo-Inositol → CMP + H+ + 0.01 Phosphatidyl 1D myo inositol  (cytosol)

9. PTD1INOt
   Phosphatidyl 1D myo inositol [cytosol] ⇌ Phosphatidyl 1D myo inositol [extracellular]

10. Potassium transport via uniport (facilitated diffusion) (Kt1)
   Potassium [extracellular space] → Potassium [cytosol]
   Genes: TA12180-t26_1-p1

11. Calcium efflux  via ABC system (CA2abc1), EC 3.6.3.8
   ATP [cytosol] + Calcium [cytosol] + H2O [cytosol] → ADP [cytosol] + Calcium [extracellular space] + H+ [cytosol] + Phosphate [cytosol]
   Genes: TA13655-t26_1-p1

12. Cobalamin uptake in via ABC transport (CBL2abc)
   ATP [cytosol] + Cob II alamin C62H88CoN13O14P [extracellular space] + H2O [cytosol] → ADP [cytosol] + Cob II alamin C62H88CoN13O14P [cytosol] + H+ [cytosol] + Phosphate [cytosol]
   Genes: TA06625-t26_1-p1

13. Ferrichrome transport via ABC system (FERRICHabc)
   ATP [cytosol] + Ferrichrome C24H38FeN9O11 [extracellular space] + H2O [cytosol] → ADP [cytosol] + Ferrichrome C24H38FeN9O11 [cytosol] + H+ [cytosol] + Phosphate [cytosol]
   Genes: TA11220-t26_1-p1

14. L-proline transport via ABC system (PROabc)
   ATP [cytosol] + H2O [cytosol] + L-Proline [extracellular space] → ADP [cytosol] + H+ [cytosol] + Phosphate [cytosol] + L-Proline [cytosol]
   Genes: TA05455-t26_1-p1

15. Zinc transport via ABC system (ZNabc), EC 3.6.3.5
   ATP [cytosol] + H2O [cytosol] + Zinc [extracellular space] → ADP [cytosol] + H+ [cytosol] + Phosphate [cytosol] + Zinc [cytosol]
   Genes: TA11220-t26_1-p1

16. Iron  III  dicitrate transport via ABC system (FEDCabc)
   ATP [cytosol] + 2 Citrate [extracellular space] + Iron (Fe3+) [extracellular space] + H2O [cytosol] → ADP [cytosol] + 2 Citrate [cytosol] + Iron (Fe3+) [cytosol] + H+ [cytosol] + Phosphate [cytosol]
   Genes: TA11220-t26_1-p1

17. Oligo-cellulose transport via ABC system (CELabc)
   ATP [cytosol] + Cellulose (n=4 repeating units) [extracellular space] + H2O [cytosol] → ADP [cytosol] + Cellulose (n=4 repeating units) [cytosol] + H+ [cytosol] + Phosphate [cytosol]
   Genes: TA11220-t26_1-p1

18. Glucan transport via ATP transporter (GLUCANabc)
   ATP [cytosol] + Beta-1,3/1,4-glucan (Barley, n=4, Glc beta1->3,4 Glc) [extracellular space] + H2O [cytosol] → ADP [cytosol] + Beta-1,3/1,4-glucan (Barley, n=4, Glc beta1->3,4 Glc) [cytosol] + H+ [cytosol] + Phosphate [cytosol]
   Genes: TA11220-t26_1-p1

19. Mannobiose transport via ABC transporter (MANBabc)
   ATP [cytosol] + H2O [cytosol] + Mannobiose (beta-1,4) [extracellular space] → ADP [cytosol] + H+ [cytosol] + Mannobiose (beta-1,4) [cytosol] + Phosphate [cytosol]
   Genes: TA11220-t26_1-p1

20. Iron (II) transport via ABC system (FE2abc)
   ATP [cytosol] + Fe2+ [extracellular space] + H2O [cytosol] → ADP [cytosol] + Fe2+ [cytosol] + H+ [cytosol] + Phosphate [cytosol]
   Genes: TA18265-t26_1-p1 or TA21445-t26_1-p1

21. Glycine betaine transport via ABC system (GLYBabc)
   ATP [cytosol] + Glycine betaine [extracellular space] + H2O [cytosol] → ADP [cytosol] + Glycine betaine [cytosol] + H+ [cytosol] + Phosphate [cytosol]
   Genes: TA05455-t26_1-p1

22. Magnesium transport via ABC system (MG2abc), EC 3.6.3.2
   ATP [cytosol] + H2O [cytosol] + Magnesium [extracellular space] → ADP [cytosol] + H+ [cytosol] + Magnesium [cytosol] + Phosphate [cytosol]
   Genes: TA06685-t26_1-p1

23. Manganese transport via ABC system (MNabc), EC 3.6.3.35
   ATP [cytosol] + H2O [cytosol] + Manganese [extracellular space] → ADP [cytosol] + H+ [cytosol] + Manganese [cytosol] + Phosphate [cytosol]
   Genes: TA11220-t26_1-p1

24. H+-exporting ATPase (ATPS1), EC 3.6.3.6
   ATP [cytosol] + H2O [cytosol] + H+ [cytosol] → ADP [cytosol] + 2 H+ [extracellular space] + Phosphate [cytosol]
   Genes: (TA18615-t26_1-p1 and TA19395-t26_1-p1 and TA20945-t26_1-p1) or TA06410-t26_1-p1

25. Cellobiose transport via ATP transporter (CELLBabc)
   ATP [cytosol] + Cellobiose [extracellular space] + H2O [cytosol] → ADP [cytosol] + Cellobiose [cytosol] + H+ [cytosol] + Phosphate [cytosol]
   Genes: TA11220-t26_1-p1

26. Oligo-cellulose (6) transport via ABC system (CEL6abc)
   ATP [cytosol] + Cellulose (n=6 repeating units) [extracellular space] + H2O [cytosol] → ADP [cytosol] + Cellulose (n=6 repeating units) [cytosol] + H+ [cytosol] + Phosphate [cytosol]
   Genes: TA11220-t26_1-p1

27. Mannotriose transport via ABC transporter (MANTRabc)
   ATP [cytosol] + H2O [cytosol] + Mannotriose (beta-1,4) [extracellular space] → ADP [cytosol] + H+ [cytosol] + Mannotriose (beta-1,4) [cytosol] + Phosphate [cytosol]
   Genes: TA11220-t26_1-p1

28. Mannotetraose transport via ABC transporter (MANTTRabc)
   ATP [cytosol] + H2O [cytosol] + Mannotetraose [extracellular space] → ADP [cytosol] + H+ [cytosol] + Mannotetraose [cytosol] + Phosphate [cytosol]
   Genes: TA11220-t26_1-p1

29. L-leucine transport via ABC system (LEUabc)
   ATP [cytosol] + H2O [cytosol] + L-Leucine [extracellular space] → ADP [cytosol] + H+ [cytosol] + L-Leucine [cytosol] + Phosphate [cytosol]

30. L-isoleucine transport via ABC system (ILEabc)
   ATP [cytosol] + H2O [cytosol] + L-Isoleucine [extracellular space] → ADP [cytosol] + H+ [cytosol] + L-Isoleucine [cytosol] + Phosphate [cytosol]

31. Sulfate transport via ABC system (SULabc), EC 3.6.3.25
   ATP [cytosol] + H2O [cytosol] + Sulfate [extracellular space] → ADP [cytosol] + H+ [cytosol] + Phosphate [cytosol] + Sulfate [cytosol]

32. Heme transport via ABC system (HEMEti), EC 3.6.3.41
   ATP [cytosol] + H2O [cytosol] + Protoheme C34H30FeN4O4 [extracellular space] → ADP [cytosol] + H+ [cytosol] + Protoheme C34H30FeN4O4 [cytosol] + Phosphate [cytosol]

33. Putrescine transport via ABC system (PTRCabc), EC 3.6.3.31
   ATP [cytosol] + H2O [cytosol] + Putrescine [extracellular space] → ADP [cytosol] + H+ [cytosol] + Phosphate [cytosol] + Putrescine [cytosol]

34. ATP synthase three protons for one ATP (ATPS3r)
   ADP [cytosol] + 3 H+ [extracellular space] + Phosphate [cytosol] → ATP [cytosol] + H2O [cytosol] + 2 H+ [cytosol]

35. Pyrophosphate energized proton pump (PPA_1), EC 3.6.1.1
   H2O [cytosol] + Diphosphate [cytosol] → H+ [extracellular space] + 2 Phosphate [cytosol]

36. L-alanine transport via ABC system (ALAabc)
   L-Alanine [extracellular space] + ATP [cytosol] + H2O [cytosol] → ADP [cytosol] + L-Alanine [cytosol] + H+ [cytosol] + Phosphate [cytosol]

37. Molybdate transport via ABC system (MOBDabc), EC 3.6.3.29
   ATP [cytosol] + H2O [cytosol] + Molybdate [extracellular space] → ADP [cytosol] + H+ [cytosol] + Molybdate [cytosol] + Phosphate [cytosol]

38. Phosphate transport in/out via three Na+ symporter (PIt7)
   3 Sodium [extracellular space] + Phosphate [extracellular space] → 3 Sodium [cytosol] + Phosphate [cytosol]

39. L-valine transport via ABC system (VALabc)
   ATP [cytosol] + H2O [cytosol] + L-Valine [extracellular space] → ADP [cytosol] + H+ [cytosol] + Phosphate [cytosol] + L-Valine [cytosol]

40. Nickel transport via ABC system (NIabc), EC 3.6.3.24
   ATP [cytosol] + H2O [cytosol] + Nickel [extracellular space] → ADP [cytosol] + H+ [cytosol] + Nickel [cytosol] + Phosphate [cytosol]

41. Phosphatidylglycerol transport via ABC system (n-C14:1, periplasm) (PG141abcppc)
   ATP [cytosol] + H2O [cytosol] + Phosphatidylglycerol (ditetradec-7-enoyl, n-C14:1) [cytosol] → ADP [cytosol] + H+ [cytosol] + Phosphatidylglycerol (ditetradec-7-enoyl, n-C14:1) [extracellular space] + Phosphate [cytosol]
   Genes: TA13290-t26_1-p1 or TA14825-t26_1-p1 or TA15955-t26_1-p1 or TA19645-t26_1-p1

42. Phosphatidylglycerol transport via ABC system (n-C18:0, periplasm) (PG180abcppc)
   ATP [cytosol] + H2O [cytosol] + Phosphatidylglycerol (dioctadecanoyl, n-C18:0) [cytosol] → ADP [cytosol] + H+ [cytosol] + Phosphatidylglycerol (dioctadecanoyl, n-C18:0) [extracellular space] + Phosphate [cytosol]
   Genes: TA13290-t26_1-p1 or TA14825-t26_1-p1 or TA15955-t26_1-p1 or TA19645-t26_1-p1

43. Cytochrome c oxidase, synechocystis (2 protons) (CYO1bpp_sync)
   2 Ferrocytochrome c6 [extracellular space] + 4 H+ [cytosol] + 0.5 O2 [extracellular space] → 2 Ferricytochrome c6 [extracellular space] + H2O [extracellular space] + 2 H+ [extracellular space]
   Genes: Tap370b08_._q2ca38_._01-t26_1-p1

44. Phosphatidylglycerophosphate transport via ABC system (n-C14:0, periplasm) (PGP140abcppc)
   ATP [cytosol] + H2O [cytosol] + Phosphatidylglycerophosphate (ditetradecanoyl, n-C14:0) [cytosol] → ADP [cytosol] + H+ [cytosol] + Phosphatidylglycerophosphate (ditetradecanoyl, n-C14:0) [extracellular space] + Phosphate [cytosol]
   Genes: TA13290-t26_1-p1 or TA14825-t26_1-p1 or TA15955-t26_1-p1 or TA19645-t26_1-p1

45. Fatty-acid-CoA ligase (decanoate transport via vectoral Co-A coupling) (FACOAL100t2ppc)
   ATP [cytosol] + CoA [cytosol] + Decanoate (n-C10:0) [extracellular space] + H+ [extracellular space] → AMP [cytosol] + Decanoyl-CoA (n-C10:0CoA) [cytosol] + H+ [cytosol] + Diphosphate [cytosol]
   Genes: TA15995-t26_1-p1 or TA18970-t26_1-p1 or TA20445-t26_1-p1

46. Lipid (cold) A transport via ABC system (periplasm) (LIPACabcppc)
   ATP [cytosol] + H2O [cytosol] + Cold adapted KDO(2)-lipid (A) [cytosol] → ADP [cytosol] + H+ [cytosol] + Cold adapted KDO(2)-lipid (A) [extracellular space] + Phosphate [cytosol]
   Genes: TA13290-t26_1-p1 or TA14825-t26_1-p1 or TA15955-t26_1-p1 or TA19645-t26_1-p1

47. Fatty-acid-CoA ligase (hexadecenoate transport via vectoral Co-A coupling) (FACOAL161t2ppc)
   ATP [cytosol] + CoA [cytosol] + H+ [extracellular space] + Hexadecenoate (n-C16:1) [extracellular space] → AMP [cytosol] + H+ [cytosol] + Hexadecenoyl-CoA (n-C16:1CoA) [cytosol] + Diphosphate [cytosol]
   Genes: TA15995-t26_1-p1 or TA18970-t26_1-p1 or TA20445-t26_1-p1

48. Lipid A transport via ABC system (periplasm) (LIPAabcppc)
   ATP [cytosol] + H2O [cytosol] + KDO(2)-lipid (A) [cytosol] → ADP [cytosol] + H+ [cytosol] + KDO(2)-lipid (A) [extracellular space] + Phosphate [cytosol]
   Genes: TA13290-t26_1-p1 or TA14825-t26_1-p1 or TA15955-t26_1-p1 or TA19645-t26_1-p1

49. Core oligosaccharide lipid A transport via ABC system (periplasm) (COLIPAabcppc)
   ATP [cytosol] + Core oligosaccharide lipid A [cytosol] + H2O [cytosol] → ADP [cytosol] + Core oligosaccharide lipid A [extracellular space] + H+ [cytosol] + Phosphate [cytosol]
   Genes: TA13290-t26_1-p1 or TA14825-t26_1-p1 or TA15955-t26_1-p1 or TA19645-t26_1-p1

50. Fatty-acid-CoA ligase (octadecanoate transport via vectoral Co-A coupling) (FACOAL180t2ppc)
   ATP [cytosol] + CoA [cytosol] + H+ [extracellular space] + Octadecanoate (n-C18:0) [extracellular space] → AMP [cytosol] + H+ [cytosol] + Diphosphate [cytosol] + Stearoyl-CoA (n-C18:0CoA) [cytosol]
   Genes: TA15995-t26_1-p1 or TA18970-t26_1-p1 or TA20445-t26_1-p1

51. Fatty-acid-CoA ligase (dodecanoate transport via vectoral Co-A coupling) (FACOAL120t2ppc)
   ATP [cytosol] + CoA [cytosol] + Dodecanoate (n-C12:0) [extracellular space] + H+ [extracellular space] → AMP [cytosol] + Dodecanoyl-CoA (n-C12:0CoA) [cytosol] + H+ [cytosol] + Diphosphate [cytosol]
   Genes: TA15995-t26_1-p1 or TA18970-t26_1-p1 or TA20445-t26_1-p1

52. Fatty-acid-CoA ligase (octanoate transport via vectoral Co-A coupling) (FACOAL80t2ppc)
   ATP [cytosol] + CoA [cytosol] + H+ [extracellular space] + Octanoate (n-C8:0) [extracellular space] → AMP [cytosol] + H+ [cytosol] + Octanoyl-CoA (n-C8:0CoA) [cytosol] + Diphosphate [cytosol]
   Genes: TA15995-t26_1-p1 or TA18970-t26_1-p1 or TA20445-t26_1-p1

53. Phosphatidate transport via ABC system (n-C14:0, periplasm) (PA140abcppc)
   ATP [cytosol] + H2O [cytosol] + 1,2-ditetradecanoyl-sn-glycerol 3-phosphate [cytosol] → ADP [cytosol] + H+ [cytosol] + 1,2-ditetradecanoyl-sn-glycerol 3-phosphate [extracellular space] + Phosphate [cytosol]
   Genes: TA13290-t26_1-p1 or TA14825-t26_1-p1 or TA15955-t26_1-p1 or TA19645-t26_1-p1

54. Phosphatidate transport via ABC system (n-C16:0, periplasm) (PA160abcppc)
   ATP [cytosol] + H2O [cytosol] + 1,2-dihexadecanoyl-sn-glycerol 3-phosphate [cytosol] → ADP [cytosol] + H+ [cytosol] + 1,2-dihexadecanoyl-sn-glycerol 3-phosphate [extracellular space] + Phosphate [cytosol]
   Genes: TA13290-t26_1-p1 or TA14825-t26_1-p1 or TA15955-t26_1-p1 or TA19645-t26_1-p1

55. Iron transport from ferric-dicitrate via ABC system (periplasm) (FE3DCITabcppc)
   ATP [cytosol] + Fe(III)dicitrate [extracellular space] + H2O [cytosol] → ADP [cytosol] + 2 Citrate [cytosol] + Iron (Fe3+) [cytosol] + H+ [cytosol] + Phosphate [cytosol]
   Genes: TA11220-t26_1-p1

56. Phosphatidylethanolamine transport via ABC system (n-C14:0, periplasm) (PE140abcppc)
   ATP [cytosol] + H2O [cytosol] + Phosphatidylethanolamine (ditetradecanoyl, n-C14:0) [cytosol] → ADP [cytosol] + H+ [cytosol] + Phosphatidylethanolamine (ditetradecanoyl, n-C14:0) [extracellular space] + Phosphate [cytosol]
   Genes: TA13290-t26_1-p1 or TA14825-t26_1-p1 or TA15955-t26_1-p1 or TA19645-t26_1-p1

57. Cytochrome c oxidase, synechocystis (2 protons periplasm) (CYO1b2pp_sync)
   4 H+ [cytosol] + 0.5 O2 [extracellular space] + 2 Plastocyanin(Cu+) [extracellular space] → H2O [extracellular space] + 2 H+ [extracellular space] + 2 Plastocyanin(Cu2+) [extracellular space]
   Genes: Tap370b08_._q2ca38_._01-t26_1-p1

58. Phosphatidylglycerol transport via ABC system (n-C16:0, periplasm) (PG160abcppc)
   ATP [cytosol] + H2O [cytosol] + Phosphatidylglycerol (dihexadecanoyl, n-C16:0) [cytosol] → ADP [cytosol] + H+ [cytosol] + Phosphatidylglycerol (dihexadecanoyl, n-C16:0) [extracellular space] + Phosphate [cytosol]
   Genes: TA13290-t26_1-p1 or TA14825-t26_1-p1 or TA15955-t26_1-p1 or TA19645-t26_1-p1

59. Phosphatidylglycerophosphate transport via ABC system (n-C12:0, periplasm) (PGP120abcppc)
   ATP [cytosol] + H2O [cytosol] + Phosphatidylglycerophosphate (didodecanoyl, n-C12:0) [cytosol] → ADP [cytosol] + H+ [cytosol] + Phosphatidylglycerophosphate (didodecanoyl, n-C12:0) [extracellular space] + Phosphate [cytosol]
   Genes: TA10030-t26_1-p1 or TA13290-t26_1-p1 or TA14825-t26_1-p1 or TA15955-t26_1-p1 or TA19645-t26_1-p1

60. Phosphatidylglycerophosphate transport via ABC system (n-C14:1, periplasm) (PGP141abcppc)
   ATP [cytosol] + H2O [cytosol] + Phosphatidylglycerophosphate (ditetradec-7-enoyl, n-C14:1) [cytosol] → ADP [cytosol] + H+ [cytosol] + Phosphatidylglycerophosphate (ditetradec-7-enoyl, n-C14:1) [extracellular space] + Phosphate [cytosol]
   Genes: TA13290-t26_1-p1 or TA14825-t26_1-p1 or TA15955-t26_1-p1 or TA19645-t26_1-p1

61. KDO(2)-lipid IV A transport via ABC system (periplasm) (K2L4Aabcppc)
   ATP [cytosol] + H2O [cytosol] + KDO(2)-lipid IV(A) [cytosol] → ADP [cytosol] + H+ [cytosol] + KDO(2)-lipid IV(A) [extracellular space] + Phosphate [cytosol]
   Genes: TA13290-t26_1-p1 or TA14825-t26_1-p1 or TA15955-t26_1-p1 or TA19645-t26_1-p1

62. Phosphatidate transport via ABC system (n-C16:1, periplasm) (PA161abcppc)
   ATP [cytosol] + H2O [cytosol] + 1,2-dihexadec-9-enoyl-sn-glycerol 3-phosphate [cytosol] → ADP [cytosol] + H+ [cytosol] + 1,2-dihexadec-9-enoyl-sn-glycerol 3-phosphate [extracellular space] + Phosphate [cytosol]
   Genes: TA13290-t26_1-p1 or TA14825-t26_1-p1 or TA15955-t26_1-p1 or TA19645-t26_1-p1

63. Fatty-acid-CoA ligase (tetradecanoate transport via vectoral Co-A coupling) (FACOAL140t2ppc)
   ATP [cytosol] + CoA [cytosol] + H+ [extracellular space] + Tetradecanoate (n-C14:0) [extracellular space] → AMP [cytosol] + H+ [cytosol] + Diphosphate [cytosol] + Tetradecanoyl-CoA (n-C14:0CoA) [cytosol]
   Genes: TA15995-t26_1-p1 or TA18970-t26_1-p1 or TA20445-t26_1-p1

64. Phosphatidylethanolamine transport via ABC system (n-C14:1, periplasm) (PE141abcppc)
   ATP [cytosol] + H2O [cytosol] + Phosphatidylethanolamine (ditetradec-7-enoyl, n-C14:1) [cytosol] → ADP [cytosol] + H+ [cytosol] + Phosphatidylethanolamine (ditetradec-7-enoyl, n-C14:1) [extracellular space] + Phosphate [cytosol]
   Genes: TA13290-t26_1-p1 or TA14825-t26_1-p1 or TA15955-t26_1-p1 or TA19645-t26_1-p1

65. Fatty-acid-CoA ligase (tetradecenoate transport via vectoral Co-A coupling) (FACOAL141t2ppc)
   ATP [cytosol] + CoA [cytosol] + H+ [extracellular space] + Tetradecenoate (n-C14:1) [extracellular space] → AMP [cytosol] + H+ [cytosol] + Diphosphate [cytosol] + Tetradecenoyl-CoA (n-C14:1CoA) [cytosol]
   Genes: TA15995-t26_1-p1 or TA18970-t26_1-p1 or TA20445-t26_1-p1

66. Fatty-acid-CoA ligase (hexadecanoate transport via vectoral Co-A coupling) (FACOAL160t2ppc)
   ATP [cytosol] + CoA [cytosol] + H+ [extracellular space] + Hexadecanoate (n-C16:0) [extracellular space] → AMP [cytosol] + H+ [cytosol] + Palmitoyl-CoA (n-C16:0CoA) [cytosol] + Diphosphate [cytosol]
   Genes: TA15995-t26_1-p1 or TA18970-t26_1-p1 or TA20445-t26_1-p1

67. Fatty-acid-CoA ligase (octadecenoate transport via vectoral Co-A coupling) (FACOAL181t2ppc)
   ATP [cytosol] + CoA [cytosol] + H+ [extracellular space] + Octadecenoate (n-C18:1) [extracellular space] → AMP [cytosol] + H+ [cytosol] + Octadecenoyl-CoA (n-C18:1CoA) [cytosol] + Diphosphate [cytosol]
   Genes: TA15995-t26_1-p1 or TA18970-t26_1-p1 or TA20445-t26_1-p1

68. Phosphatidylglycerol transport via ABC system (n-C16:1, periplasm) (PG161abcppc)
   ATP [cytosol] + H2O [cytosol] + Phosphatidylglycerol (dihexadec-9-enoyl, n-C16:1) [cytosol] → ADP [cytosol] + H+ [cytosol] + Phosphatidylglycerol (dihexadec-9-enoyl, n-C16:1) [extracellular space] + Phosphate [cytosol]
   Genes: TA13290-t26_1-p1 or TA14825-t26_1-p1 or TA15955-t26_1-p1 or TA19645-t26_1-p1

69. Fatty-acid-CoA ligase (hexanoate transport via vectoral Co-A coupling) (FACOAL60t2ppc)
   ATP [cytosol] + CoA [cytosol] + H+ [extracellular space] + Hexanoate (n-C6:0) [extracellular space] → AMP [cytosol] + H+ [cytosol] + Hexanoyl-CoA (n-C6:0CoA) [cytosol] + Diphosphate [cytosol]
   Genes: TA15995-t26_1-p1 or TA18970-t26_1-p1 or TA20445-t26_1-p1

70. Phosphatidylglycerophosphate transport via ABC system (n-C16:0, periplasm) (PGP160abcppc)
   ATP [cytosol] + H2O [cytosol] + Phosphatidylglycerophosphate (dihexadecanoyl, n-C16:0) [cytosol] → ADP [cytosol] + H+ [cytosol] + Phosphatidylglycerophosphate (dihexadecanoyl, n-C16:0) [extracellular space] + Phosphate [cytosol]
   Genes: TA10030-t26_1-p1 or TA13290-t26_1-p1 or TA14825-t26_1-p1 or TA15955-t26_1-p1 or TA19645-t26_1-p1

71. Phosphatidylglycerophosphate transport via ABC system (n-C18:1, periplasm) (PGP181abcppc)
   ATP [cytosol] + H2O [cytosol] + Phosphatidylglycerophosphate (dioctadec-11-enoyl, n-C18:1) [cytosol] → ADP [cytosol] + H+ [cytosol] + Phosphatidylglycerophosphate (dioctadec-11-enoyl, n-C18:1) [extracellular space] + Phosphate [cytosol]
   Genes: TA10030-t26_1-p1 or TA13290-t26_1-p1 or TA14825-t26_1-p1 or TA15955-t26_1-p1 or TA19645-t26_1-p1

72. CYO1 KT (CYO1_KTc)
   2 Ferricytochrome c [cytosol] + 2 H+ [cytosol] + Ubiquinol-8 [cytosol] → 2 Ferrocytochrome c C42H53FeN8O6S2 [cytosol] + 2 H+ [extracellular space] + Ubiquinone-8 [cytosol]
   Genes: TA10085-t26_1-p1

73. Thiol:disulfide reductase (DsbC) (TDSR1c)
   Protein disulfide isomerase II (oxidized) [extracellular space] + Fused thiol:disulfide interchange protein (reduced) [cytosol] → Protein disulfide isomerase II (reduced) [extracellular space] + Fused thiol:disulfide interchange protein (oxidized) [cytosol]
   Genes: TA04450-t26_1-p1

74. Thiol:disulfide reductase (DsbG) (TDSR2c)
   Fused thiol:disulfide interchange protein (reduced) [cytosol] + Periplasmic disulfide isomerase/thiol-disulphide oxidase (oxidized) [extracellular space] → Fused thiol:disulfide interchange protein (oxidized) [cytosol] + Periplasmic disulfide isomerase/thiol-disulphide oxidase (reduced) [extracellular space]
   Genes: TA04450-t26_1-p1

75. Menaquinone cytochrome oxidoreductase (periplasmic) 3 proton translocated / 2e- (CYTMQOR3ppc)
   2 Ferricytochrome c [cytosol] + H+ [cytosol] + Menaquinol 8 [cytosol] → 2 Ferrocytochrome C [cytosol] + 3 H+ [extracellular space] + Menaquinone 8 [cytosol]
   Genes: TA10085-t26_1-p1 and Tap370b08_._q2ca38_._03c-t26_1-p1

76. Iron (III) transport via ABC system (GTP) (periplasm) (FE3Gabcppc)
   Iron (Fe3+) [extracellular space] + GTP [cytosol] + H2O [cytosol] → Iron (Fe3+) [cytosol] + GDP [cytosol] + H+ [cytosol] + Phosphate [cytosol]
   Genes: TA18265-t26_1-p1

77. Phosphatidate transport via ABC system (n-C14:1, periplasm) (PA141abcppc)
   ATP [cytosol] + H2O [cytosol] + 1,2-ditetradec-7-enoyl-sn-glycerol 3-phosphate [cytosol] → ADP [cytosol] + H+ [cytosol] + 1,2-ditetradec-7-enoyl-sn-glycerol 3-phosphate [extracellular space] + Phosphate [cytosol]
   Genes: TA13290-t26_1-p1 or TA14825-t26_1-p1 or TA15955-t26_1-p1 or TA19645-t26_1-p1

78. Geobacter metallireucens modelified lipid A transport via ABC system (periplasm) (GM1LIPAabcppc)
   ATP [cytosol] + H2O [cytosol] + Heptosyl-glucosyl-heptosyl-heptosyl-kdo2-lipidA [cytosol] → ADP [cytosol] + H+ [cytosol] + Heptosyl-glucosyl-heptosyl-heptosyl-kdo2-lipidA [extracellular space] + Phosphate [cytosol]
   Genes: TA13290-t26_1-p1

79. Geobacter metallireucens modelified lipid A transport via ABC system (periplasm) (GM2LIPAabcppc)
   ATP [cytosol] + H2O [cytosol] + Heptosyl-glucosyl-heptosyl-heptosyl-kdo2-lipidA (glucosediamine) [cytosol] → ADP [cytosol] + H+ [cytosol] + Heptosyl-glucosyl-heptosyl-heptosyl-kdo2-lipidA (glucosediamine) [extracellular space] + Phosphate [cytosol]
   Genes: TA13290-t26_1-p1

80. Tungstate transport via ABC system (periplasm) (TUNGSabcppc)
   ATP [cytosol] + H2O [cytosol] + Tungstate [extracellular space] → ADP [cytosol] + H+ [cytosol] + Phosphate [cytosol] + Tungstate [cytosol]
   Genes: TA06625-t26_1-p1

81. Phosphatidylethanolamine transport via ABC system (n-C16:0, periplasm) (PE160abcppc)
   ATP [cytosol] + H2O [cytosol] + Phosphatidylethanolamine (dihexadecanoyl, n-C16:0) [cytosol] → ADP [cytosol] + H+ [cytosol] + Phosphatidylethanolamine (dihexadecanoyl, n-C16:0) [extracellular space] + Phosphate [cytosol]
   Genes: TA10030-t26_1-p1 or TA13290-t26_1-p1 or TA14825-t26_1-p1 or TA15955-t26_1-p1 or TA19645-t26_1-p1

82. Phosphatidylethanolamine transport via ABC system (n-C16:1, periplasm) (PE161abcppc)
   ATP [cytosol] + H2O [cytosol] + Phosphatidylethanolamine (dihexadec-9enoyl, n-C16:1) [cytosol] → ADP [cytosol] + H+ [cytosol] + Phosphatidylethanolamine (dihexadec-9enoyl, n-C16:1) [extracellular space] + Phosphate [cytosol]
   Genes: TA10030-t26_1-p1 or TA13290-t26_1-p1 or TA14825-t26_1-p1 or TA15955-t26_1-p1 or TA19645-t26_1-p1

83. Phosphatidylglycerol transport via ABC system (n-C12:0, periplasm) (PG120abcppc)
   ATP [cytosol] + H2O [cytosol] + Phosphatidylglycerol (didodecanoyl, n-C12:0) [cytosol] → ADP [cytosol] + H+ [cytosol] + Phosphatidylglycerol (didodecanoyl, n-C12:0) [extracellular space] + Phosphate [cytosol]
   Genes: TA13290-t26_1-p1 or TA14825-t26_1-p1 or TA15955-t26_1-p1 or TA19645-t26_1-p1

84. Phosphatidylglycerol transport via ABC system (n-C14:0, periplasm) (PG140abcppc)
   ATP [cytosol] + H2O [cytosol] + Phosphatidylglycerol (ditetradecanoyl, n-C14:0) [cytosol] → ADP [cytosol] + H+ [cytosol] + Phosphatidylglycerol (ditetradecanoyl, n-C14:0) [extracellular space] + Phosphate [cytosol]
   Genes: TA13290-t26_1-p1 or TA14825-t26_1-p1 or TA15955-t26_1-p1 or TA19645-t26_1-p1

85. Phosphatidylglycerol transport via ABC system (n-C18:1, periplasm) (PG181abcppc)
   ATP [cytosol] + H2O [cytosol] + Phosphatidylglycerol (dioctadec-11-enoyl, n-C18:1) [cytosol] → ADP [cytosol] + H+ [cytosol] + Phosphatidylglycerol (dioctadec-11-enoyl, n-C18:1) [extracellular space] + Phosphate [cytosol]
   Genes: TA13290-t26_1-p1 or TA14825-t26_1-p1 or TA15955-t26_1-p1 or TA19645-t26_1-p1

86. Phosphatidylglycerophosphate transport via ABC system (n-C16:1, periplasm) (PGP161abcppc)
   ATP [cytosol] + H2O [cytosol] + Phosphatidylglycerophosphate (dihexadec-9-enoyl, n-C16:1) [cytosol] → ADP [cytosol] + H+ [cytosol] + Phosphatidylglycerophosphate (dihexadec-9-enoyl, n-C16:1) [extracellular space] + Phosphate [cytosol]
   Genes: TA10030-t26_1-p1 or TA13290-t26_1-p1 or TA14825-t26_1-p1 or TA15955-t26_1-p1 or TA19645-t26_1-p1

87. Phosphatidylglycerophosphate transport via ABC system (n-C18:0, periplasm) (PGP180abcppc)
   ATP [cytosol] + H2O [cytosol] + Phosphatidylglycerophosphate (dioctadecanoyl, n-C18:0) [cytosol] → ADP [cytosol] + H+ [cytosol] + Phosphatidylglycerophosphate (dioctadecanoyl, n-C18:0) [extracellular space] + Phosphate [cytosol]
   Genes: TA10030-t26_1-p1 or TA13290-t26_1-p1 or TA14825-t26_1-p1 or TA15955-t26_1-p1 or TA19645-t26_1-p1

88. Phosphatidate transport via ABC system (n-C12:0, periplasm) (PA120abcppc)
   ATP [cytosol] + H2O [cytosol] + 1,2-didodecanoyl-sn-glycerol 3-phosphate [cytosol] → ADP [cytosol] + H+ [cytosol] + 1,2-didodecanoyl-sn-glycerol 3-phosphate [extracellular space] + Phosphate [cytosol]
   Genes: TA13290-t26_1-p1 or TA14825-t26_1-p1 or TA15955-t26_1-p1 or TA19645-t26_1-p1

89. Phosphatidate transport via ABC system (n-C18:0, periplasm) (PA180abcppc)
   ATP [cytosol] + H2O [cytosol] + 1,2-dioctadecanoyl-sn-glycerol 3-phosphate [cytosol] → ADP [cytosol] + H+ [cytosol] + 1,2-dioctadecanoyl-sn-glycerol 3-phosphate [extracellular space] + Phosphate [cytosol]
   Genes: TA13290-t26_1-p1 or TA14825-t26_1-p1 or TA15955-t26_1-p1 or TA19645-t26_1-p1

90. Phosphatidate transport via ABC system (n-C18:1, periplasm) (PA181abcppc)
   ATP [cytosol] + H2O [cytosol] + 1,2-dioctadec-11-enoyl-sn-glycerol 3-phosphate [cytosol] → ADP [cytosol] + H+ [cytosol] + 1,2-dioctadec-11-enoyl-sn-glycerol 3-phosphate [extracellular space] + Phosphate [cytosol]
   Genes: TA13290-t26_1-p1 or TA14825-t26_1-p1 or TA15955-t26_1-p1 or TA19645-t26_1-p1

91. Phosphatidylethanolamine transport via ABC system (n-C12:0, periplasm) (PE120abcppc)
   ATP [cytosol] + H2O [cytosol] + Phosphatidylethanolamine (didodecanoyl, n-C12:0) [cytosol] → ADP [cytosol] + H+ [cytosol] + Phosphatidylethanolamine (didodecanoyl, n-C12:0) [extracellular space] + Phosphate [cytosol]
   Genes: TA10030-t26_1-p1 or TA13290-t26_1-p1 or TA14825-t26_1-p1 or TA15955-t26_1-p1 or TA19645-t26_1-p1

92. Phosphatidylethanolamine transport via ABC system (n-C18:0, periplasm) (PE180abcppc)
   ATP [cytosol] + H2O [cytosol] + Phosphatidylethanolamine (dioctadecanoyl, n-C18:0) [cytosol] → ADP [cytosol] + H+ [cytosol] + Phosphatidylethanolamine (dioctadecanoyl, n-C18:0) [extracellular space] + Phosphate [cytosol]
   Genes: TA10030-t26_1-p1 or TA13290-t26_1-p1 or TA14825-t26_1-p1 or TA15955-t26_1-p1 or TA19645-t26_1-p1

93. Phosphatidylethanolamine transport via ABC system (n-C18:1, periplasm) (PE181abcppc)
   ATP [cytosol] + H2O [cytosol] + Phosphatidylethanolamine (dioctadec-11-enoyl, n-C18:1) [cytosol] → ADP [cytosol] + H+ [cytosol] + Phosphatidylethanolamine (dioctadec-11-enoyl, n-C18:1) [extracellular space] + Phosphate [cytosol]
   Genes: TA10030-t26_1-p1 or TA13290-t26_1-p1 or TA14825-t26_1-p1 or TA15955-t26_1-p1 or TA19645-t26_1-p1

94. Protein_t
   protein [cytosol] → protein [extracellular]

95. lipid4
   CDP-Diacylglycerol ⇌ CDP-1,2-didodecanoylglycerol + CDP-1,2-dihexadec-9-enoylglycerol + CDP-1,2-dihexadecanoylglycerol + CDP-1,2-dioctadec-11-enoylglycerol + CDP-1,2-dioctadecanoylglycerol + CDP-1,2-ditetradec-7-enoylglycerol + CDP-1,2-ditetradecanoylglycerol  (cytosol)

96. Formate transport in via proton symport (FORt2)
   Formate [extracellular space] + H+ [extracellular space] → Formate [cytosol] + H+ [cytosol]
   Genes: TA15830-t26_1-p1

97. Formate transport out via proton antiport (FORt3)
   Formate [cytosol] + H+ [extracellular space] → Formate [extracellular space] + H+ [cytosol]

98. Nitrite transport in via proton symport, reversible (NO2t2r)
   H+ [extracellular space] + Nitrite [extracellular space] → H+ [cytosol] + Nitrite [cytosol]
   Genes: TA15830-t26_1-p1

99. Nitrite transport out via proton antiport (NO2t3)
   H+ [extracellular space] + Nitrite [cytosol] → H+ [cytosol] + Nitrite [extracellular space]
   Genes: TA15830-t26_1-p1